Pathway: Fatty acid metabolism - Geobacillus sp. WCH70
KEGG pathway gwc01212
Organism: Geobacillus sp. WCH70 (Prokaryotes > Bacteria > Bacilli > Geobacillus)
The steps and any description are KEGG's general ones. This genome's genes are matched to them by orthology.
Class: Pathway map

Fatty acid biosynthesis, elongation (module M00083, complete in this genome):
1. Acetyl-[acyl-carrier protein] + Malonyl-[acyl-carrier protein] => Acetoacetyl-[acp]. Acetyl-[acyl-carrier protein] + Malonyl-[acyl-carrier protein] <=> Acetoacetyl-[acp] + CO2 + Acyl-carrier protein (R04355, EC 2.3.1.179). Catalysed by 3-oxoacyl-[acyl-carrier-protein] synthase II: GWCH70_0750.
2. Acetoacetyl-[acp] => (3R)-3-Hydroxybutanoyl-[acyl-carrier protein]. (3R)-3-Hydroxybutanoyl-[acyl-carrier protein] + NADP+ <=> Acetoacetyl-[acp] + NADPH + H+ (R04533, EC 1.1.1.100). Catalysed by 3-oxoacyl-[acyl-carrier protein] reductase: GWCH70_0923, GWCH70_1081, GWCH70_1182, GWCH70_1779, GWCH70_2699.
3. (3R)-3-Hydroxybutanoyl-[acyl-carrier protein] => But-2-enoyl-[acyl-carrier protein]. (3R)-3-Hydroxybutanoyl-[acyl-carrier protein] <=> But-2-enoyl-[acyl-carrier protein] + H2O (R04428, EC 4.2.1.59). Catalysed by 3-hydroxyacyl-[acyl-carrier-protein] dehydratase: GWCH70_3278.
4. But-2-enoyl-[acyl-carrier protein] => Butyryl-[acp]. Butyryl-[acp] + NAD+ <=> But-2-enoyl-[acyl-carrier protein] + NADH + H+ (R04429, EC 1.3.1.9). Catalysed by enoyl-[acyl-carrier protein] reductase I: GWCH70_0780. Alternatively: Butyryl-[acp] + NADP+ <=> But-2-enoyl-[acyl-carrier protein] + NADPH + H+ (R04430, EC 1.3.1.10, 1.3.1.104). Catalysed by enoyl-[acyl-carrier protein] reductase I: GWCH70_0780; enoyl-[acyl-carrier protein] reductase III: GWCH70_0470.
5. Butyryl-[acp] + Malonyl-[acyl-carrier protein] => 3-Oxohexanoyl-[acp]. Butyryl-[acp] + Malonyl-[acyl-carrier protein] <=> 3-Oxohexanoyl-[acp] + CO2 + Acyl-carrier protein (R04952, EC 2.3.1.179). Catalysed by 3-oxoacyl-[acyl-carrier-protein] synthase II: GWCH70_0750.
6. 3-Oxohexanoyl-[acp] => (3R)-3-Hydroxyhexanoyl-[acyl-carrier protein]. (3R)-3-Hydroxyhexanoyl-[acyl-carrier protein] + NADP+ <=> 3-Oxohexanoyl-[acp] + NADPH + H+ (R04953, EC 1.1.1.100). Catalysed by 3-oxoacyl-[acyl-carrier protein] reductase: GWCH70_0923, GWCH70_1081, GWCH70_1182, GWCH70_1779, GWCH70_2699.
7. (3R)-3-Hydroxyhexanoyl-[acyl-carrier protein] => trans-Hex-2-enoyl-[acp]. (3R)-3-Hydroxyhexanoyl-[acyl-carrier protein] <=> trans-Hex-2-enoyl-[acp] + H2O (R04954, EC 4.2.1.59). Catalysed by 3-hydroxyacyl-[acyl-carrier-protein] dehydratase: GWCH70_3278.
8. trans-Hex-2-enoyl-[acp] => Hexanoyl-[acp]. Hexanoyl-[acp] + NAD+ <=> trans-Hex-2-enoyl-[acp] + NADH + H+ (R04955, EC 1.3.1.9). Catalysed by enoyl-[acyl-carrier protein] reductase I: GWCH70_0780. Alternatively: Hexanoyl-[acp] + NADP+ <=> trans-Hex-2-enoyl-[acp] + NADPH + H+ (R04956, EC 1.3.1.10, 1.3.1.104). Catalysed by enoyl-[acyl-carrier protein] reductase I: GWCH70_0780; enoyl-[acyl-carrier protein] reductase III: GWCH70_0470.
9. Hexanoyl-[acp] + Malonyl-[acyl-carrier protein] => 3-Oxooctanoyl-[acp]. Hexanoyl-[acp] + Malonyl-[acyl-carrier protein] <=> 3-Oxooctanoyl-[acp] + CO2 + Acyl-carrier protein (R04957, EC 2.3.1.179). Catalysed by 3-oxoacyl-[acyl-carrier-protein] synthase II: GWCH70_0750.
10. 3-Oxooctanoyl-[acp] => (3R)-3-Hydroxyoctanoyl-[acyl-carrier protein]. (3R)-3-Hydroxyoctanoyl-[acyl-carrier protein] + NADP+ <=> 3-Oxooctanoyl-[acp] + NADPH + H+ (R04536, EC 1.1.1.100). Catalysed by 3-oxoacyl-[acyl-carrier protein] reductase: GWCH70_0923, GWCH70_1081, GWCH70_1182, GWCH70_1779, GWCH70_2699.
11. (3R)-3-Hydroxyoctanoyl-[acyl-carrier protein] => trans-Oct-2-enoyl-[acp]. (3R)-3-Hydroxyoctanoyl-[acyl-carrier protein] <=> trans-Oct-2-enoyl-[acp] + H2O (R04537, EC 4.2.1.59). Catalysed by 3-hydroxyacyl-[acyl-carrier-protein] dehydratase: GWCH70_3278.
12. trans-Oct-2-enoyl-[acp] => Octanoyl-[acp]. Octanoyl-[acp] + NAD+ <=> trans-Oct-2-enoyl-[acp] + NADH + H+ (R04958, EC 1.3.1.9). Catalysed by enoyl-[acyl-carrier protein] reductase I: GWCH70_0780. Alternatively: Octanoyl-[acp] + NADP+ <=> trans-Oct-2-enoyl-[acp] + NADPH + H+ (R04959, EC 1.3.1.10, 1.3.1.104). Catalysed by enoyl-[acyl-carrier protein] reductase I: GWCH70_0780; enoyl-[acyl-carrier protein] reductase III: GWCH70_0470.
13. Octanoyl-[acp] + Malonyl-[acyl-carrier protein] => 3-Oxodecanoyl-[acp]. Octanoyl-[acp] + Malonyl-[acyl-carrier protein] <=> 3-Oxodecanoyl-[acp] + CO2 + Acyl-carrier protein (R04960, EC 2.3.1.179). Catalysed by 3-oxoacyl-[acyl-carrier-protein] synthase II: GWCH70_0750.
14. 3-Oxodecanoyl-[acp] => (3R)-3-Hydroxydecanoyl-[acyl-carrier protein]. (3R)-3-Hydroxydecanoyl-[acyl-carrier protein] + NADP+ <=> 3-Oxodecanoyl-[acp] + NADPH (R04534, EC 1.1.1.100). Catalysed by 3-oxoacyl-[acyl-carrier protein] reductase: GWCH70_0923, GWCH70_1081, GWCH70_1182, GWCH70_1779, GWCH70_2699.
15. (3R)-3-Hydroxydecanoyl-[acyl-carrier protein] => trans-Dec-2-enoyl-[acp]. (3R)-3-Hydroxydecanoyl-[acyl-carrier protein] <=> trans-Dec-2-enoyl-[acp] + H2O (R04535, EC 4.2.1.59). Catalysed by 3-hydroxyacyl-[acyl-carrier-protein] dehydratase: GWCH70_3278.
16. trans-Dec-2-enoyl-[acp] => Decanoyl-[acp]. Decanoyl-[acp] + NAD+ <=> trans-Dec-2-enoyl-[acp] + NADH + H+ (R04961, EC 1.3.1.9). Catalysed by enoyl-[acyl-carrier protein] reductase I: GWCH70_0780. Alternatively: Decanoyl-[acp] + NADP+ <=> trans-Dec-2-enoyl-[acp] + NADPH + H+ (R04962, EC 1.3.1.10, 1.3.1.104). Catalysed by enoyl-[acyl-carrier protein] reductase I: GWCH70_0780; enoyl-[acyl-carrier protein] reductase III: GWCH70_0470.
17. Decanoyl-[acp] + Malonyl-[acyl-carrier protein] => 3-Oxododecanoyl-[acp]. Decanoyl-[acp] + Malonyl-[acyl-carrier protein] <=> 3-Oxododecanoyl-[acp] + CO2 + Acyl-carrier protein (R04963, EC 2.3.1.179). Catalysed by 3-oxoacyl-[acyl-carrier-protein] synthase II: GWCH70_0750.
18. 3-Oxododecanoyl-[acp] => (3R)-3-Hydroxydodecanoyl-[acyl-carrier protein]. (3R)-3-Hydroxydodecanoyl-[acyl-carrier protein] + NADP+ <=> 3-Oxododecanoyl-[acp] + NADPH + H+ (R04964, EC 1.1.1.100). Catalysed by 3-oxoacyl-[acyl-carrier protein] reductase: GWCH70_0923, GWCH70_1081, GWCH70_1182, GWCH70_1779, GWCH70_2699.
19. (3R)-3-Hydroxydodecanoyl-[acyl-carrier protein] => trans-Dodec-2-enoyl-[acp]. (3R)-3-Hydroxydodecanoyl-[acyl-carrier protein] <=> trans-Dodec-2-enoyl-[acp] + H2O (R04965, EC 4.2.1.59). Catalysed by 3-hydroxyacyl-[acyl-carrier-protein] dehydratase: GWCH70_3278.
20. trans-Dodec-2-enoyl-[acp] => Dodecanoyl-[acyl-carrier protein]. Dodecanoyl-[acyl-carrier protein] + NAD+ <=> trans-Dodec-2-enoyl-[acp] + NADH + H+ (R04724, EC 1.3.1.9). Catalysed by enoyl-[acyl-carrier protein] reductase I: GWCH70_0780. Alternatively: Dodecanoyl-[acyl-carrier protein] + NADP+ <=> trans-Dodec-2-enoyl-[acp] + NADPH + H+ (R04725, EC 1.3.1.10, 1.3.1.104). Catalysed by enoyl-[acyl-carrier protein] reductase I: GWCH70_0780; enoyl-[acyl-carrier protein] reductase III: GWCH70_0470.
21. Dodecanoyl-[acyl-carrier protein] + Malonyl-[acyl-carrier protein] => 3-Oxotetradecanoyl-[acp]. Dodecanoyl-[acyl-carrier protein] + Malonyl-[acyl-carrier protein] <=> 3-Oxotetradecanoyl-[acp] + CO2 + Acyl-carrier protein (R04726, EC 2.3.1.179). Catalysed by 3-oxoacyl-[acyl-carrier-protein] synthase II: GWCH70_0750.
22. 3-Oxotetradecanoyl-[acp] => (3R)-3-Hydroxytetradecanoyl-[acyl-carrier protein]. (3R)-3-Hydroxytetradecanoyl-[acyl-carrier protein] + NADP+ <=> 3-Oxotetradecanoyl-[acp] + NADPH + H+ (R04566, EC 1.1.1.100). Catalysed by 3-oxoacyl-[acyl-carrier protein] reductase: GWCH70_0923, GWCH70_1081, GWCH70_1182, GWCH70_1779, GWCH70_2699.
23. (3R)-3-Hydroxytetradecanoyl-[acyl-carrier protein] => trans-Tetradec-2-enoyl-[acp]. (3R)-3-Hydroxytetradecanoyl-[acyl-carrier protein] <=> trans-Tetradec-2-enoyl-[acp] + H2O (R04568, EC 4.2.1.59). Catalysed by 3-hydroxyacyl-[acyl-carrier-protein] dehydratase: GWCH70_3278.
24. trans-Tetradec-2-enoyl-[acp] => Tetradecanoyl-[acp]. Tetradecanoyl-[acp] + NAD+ <=> trans-Tetradec-2-enoyl-[acp] + NADH + H+ (R04966, EC 1.3.1.9). Catalysed by enoyl-[acyl-carrier protein] reductase I: GWCH70_0780. Alternatively: Tetradecanoyl-[acp] + NADP+ <=> trans-Tetradec-2-enoyl-[acp] + NADPH + H+ (R04967, EC 1.3.1.10, 1.3.1.104). Catalysed by enoyl-[acyl-carrier protein] reductase I: GWCH70_0780; enoyl-[acyl-carrier protein] reductase III: GWCH70_0470.
25. Tetradecanoyl-[acp] + Malonyl-[acyl-carrier protein] => 3-Oxohexadecanoyl-[acp]. Tetradecanoyl-[acp] + Malonyl-[acyl-carrier protein] <=> 3-Oxohexadecanoyl-[acp] + CO2 + Acyl-carrier protein (R04968, EC 2.3.1.179). Catalysed by 3-oxoacyl-[acyl-carrier-protein] synthase II: GWCH70_0750.
26. 3-Oxohexadecanoyl-[acp] => (3R)-3-Hydroxypalmitoyl-[acyl-carrier protein]. (3R)-3-Hydroxypalmitoyl-[acyl-carrier protein] + NADP+ <=> 3-Oxohexadecanoyl-[acp] + NADPH + H+ (R04543, EC 1.1.1.100). Catalysed by 3-oxoacyl-[acyl-carrier protein] reductase: GWCH70_0923, GWCH70_1081, GWCH70_1182, GWCH70_1779, GWCH70_2699.
27. (3R)-3-Hydroxypalmitoyl-[acyl-carrier protein] => trans-Hexadec-2-enoyl-[acp]. (3R)-3-Hydroxypalmitoyl-[acyl-carrier protein] <=> trans-Hexadec-2-enoyl-[acp] + H2O (R04544, EC 4.2.1.59). Catalysed by 3-hydroxyacyl-[acyl-carrier-protein] dehydratase: GWCH70_3278.
28. trans-Hexadec-2-enoyl-[acp] => Hexadecanoyl-[acp]. Hexadecanoyl-[acp] + NAD+ <=> trans-Hexadec-2-enoyl-[acp] + NADH + H+ (R04969, EC 1.3.1.9). Catalysed by enoyl-[acyl-carrier protein] reductase I: GWCH70_0780. Alternatively: Hexadecanoyl-[acp] + NADP+ <=> trans-Hexadec-2-enoyl-[acp] + NADPH + H+ (R04970, EC 1.3.1.10, 1.3.1.104). Catalysed by enoyl-[acyl-carrier protein] reductase I: GWCH70_0780; enoyl-[acyl-carrier protein] reductase III: GWCH70_0470.

beta-Oxidation (module M00087, complete in this genome):
1. Palmitoyl-CoA => trans-Hexadec-2-enoyl-CoA. Palmitoyl-CoA + FAD <=> trans-Hexadec-2-enoyl-CoA + FADH2 (R01279, EC 1.3.8.7). Catalysed by acyl-CoA dehydrogenase: GWCH70_0925, GWCH70_1226.
2. trans-Hexadec-2-enoyl-CoA <=> (S)-3-Hydroxyhexadecanoyl-CoA. (S)-3-Hydroxyhexadecanoyl-CoA <=> trans-Hexadec-2-enoyl-CoA + H2O (R04738, EC 4.2.1.17). Catalysed by enoyl-CoA hydratase: GWCH70_2627.
3. (S)-3-Hydroxyhexadecanoyl-CoA <=> 3-Oxopalmitoyl-CoA. (S)-3-Hydroxyhexadecanoyl-CoA + NAD+ <=> 3-Oxopalmitoyl-CoA + NADH + H+ (R04737, EC 1.1.1.35). Catalysed by 3-hydroxyacyl-CoA dehydrogenase: GWCH70_2937.
4. 3-Oxopalmitoyl-CoA <=> Tetradecanoyl-CoA + Acetyl-CoA. Tetradecanoyl-CoA + Acetyl-CoA <=> CoA + 3-Oxopalmitoyl-CoA (R03991, EC 2.3.1.16). Catalysed by acetyl-CoA acyltransferase: GWCH70_1230, GWCH70_2936.
5. Tetradecanoyl-CoA => trans-Tetradec-2-enoyl-CoA. Tetradecanoyl-CoA + FAD <=> trans-Tetradec-2-enoyl-CoA + FADH2 (R03990, EC 1.3.8.7). Catalysed by acyl-CoA dehydrogenase: GWCH70_0925, GWCH70_1226.
6. trans-Tetradec-2-enoyl-CoA <=> (S)-3-Hydroxytetradecanoyl-CoA. (S)-3-Hydroxytetradecanoyl-CoA <=> trans-Tetradec-2-enoyl-CoA + H2O (R04740, EC 4.2.1.17). Catalysed by enoyl-CoA hydratase: GWCH70_2627.
7. (S)-3-Hydroxytetradecanoyl-CoA <=> 3-Oxotetradecanoyl-CoA. (S)-3-Hydroxytetradecanoyl-CoA + NAD+ <=> 3-Oxotetradecanoyl-CoA + NADH (R04739, EC 1.1.1.35). Catalysed by 3-hydroxyacyl-CoA dehydrogenase: GWCH70_2937.
8. 3-Oxotetradecanoyl-CoA <=> Lauroyl-CoA + Acetyl-CoA. Lauroyl-CoA + Acetyl-CoA <=> CoA + 3-Oxotetradecanoyl-CoA (R03858, EC 2.3.1.16). Catalysed by acetyl-CoA acyltransferase: GWCH70_1230, GWCH70_2936.
9. Lauroyl-CoA => 2-trans-Dodecenoyl-CoA. Lauroyl-CoA + FAD <=> 2-trans-Dodecenoyl-CoA + FADH2 (R03857, EC 1.3.8.7). Catalysed by acyl-CoA dehydrogenase: GWCH70_0925, GWCH70_1226.
10. 2-trans-Dodecenoyl-CoA <=> (S)-3-Hydroxydodecanoyl-CoA. (S)-3-Hydroxydodecanoyl-CoA <=> 2-trans-Dodecenoyl-CoA + H2O (R04170, EC 4.2.1.17). Catalysed by enoyl-CoA hydratase: GWCH70_2627.
11. (S)-3-Hydroxydodecanoyl-CoA <=> 3-Oxododecanoyl-CoA. (S)-3-Hydroxydodecanoyl-CoA + NAD+ <=> 3-Oxododecanoyl-CoA + NADH + H+ (R04741, EC 1.1.1.35). Catalysed by 3-hydroxyacyl-CoA dehydrogenase: GWCH70_2937.
12. 3-Oxododecanoyl-CoA <=> Decanoyl-CoA + Acetyl-CoA. Decanoyl-CoA + Acetyl-CoA <=> CoA + 3-Oxododecanoyl-CoA (R04742, EC 2.3.1.16). Catalysed by acetyl-CoA acyltransferase: GWCH70_1230, GWCH70_2936.
13. Decanoyl-CoA => trans-Dec-2-enoyl-CoA. Decanoyl-CoA + FAD <=> trans-Dec-2-enoyl-CoA + FADH2 (R04754, EC 1.3.8.7). Catalysed by acyl-CoA dehydrogenase: GWCH70_0925, GWCH70_1226.
14. trans-Dec-2-enoyl-CoA <=> (S)-Hydroxydecanoyl-CoA. (S)-Hydroxydecanoyl-CoA <=> trans-Dec-2-enoyl-CoA + H2O (R04744, EC 4.2.1.17). Catalysed by enoyl-CoA hydratase: GWCH70_2627.
15. (S)-Hydroxydecanoyl-CoA <=> 3-Oxodecanoyl-CoA. (S)-Hydroxydecanoyl-CoA + NAD+ <=> 3-Oxodecanoyl-CoA + NADH + H+ (R04743, EC 1.1.1.35). Catalysed by 3-hydroxyacyl-CoA dehydrogenase: GWCH70_2937.
16. 3-Oxodecanoyl-CoA <=> Octanoyl-CoA + Acetyl-CoA. Octanoyl-CoA + Acetyl-CoA <=> CoA + 3-Oxodecanoyl-CoA (R03778, EC 2.3.1.16). Catalysed by acetyl-CoA acyltransferase: GWCH70_1230, GWCH70_2936.
17. Octanoyl-CoA => trans-Oct-2-enoyl-CoA. Octanoyl-CoA + FAD <=> trans-Oct-2-enoyl-CoA + FADH2 (R03777, EC 1.3.8.7). Catalysed by acyl-CoA dehydrogenase: GWCH70_0925, GWCH70_1226.
18. trans-Oct-2-enoyl-CoA <=> (S)-3-Hydroxyoctanoyl-CoA. (S)-3-Hydroxyoctanoyl-CoA <=> trans-Oct-2-enoyl-CoA + H2O (R04746, EC 4.2.1.17). Catalysed by enoyl-CoA hydratase: GWCH70_2627.
19. (S)-3-Hydroxyoctanoyl-CoA <=> 3-Oxooctanoyl-CoA. (S)-3-Hydroxyoctanoyl-CoA + NAD+ <=> 3-Oxooctanoyl-CoA + NADH + H+ (R04745, EC 1.1.1.35). Catalysed by 3-hydroxyacyl-CoA dehydrogenase: GWCH70_2937.
20. 3-Oxooctanoyl-CoA <=> Hexanoyl-CoA + Acetyl-CoA. Hexanoyl-CoA + Acetyl-CoA <=> CoA + 3-Oxooctanoyl-CoA (R04747, EC 2.3.1.16). Catalysed by acetyl-CoA acyltransferase: GWCH70_1230, GWCH70_2936.
21. Hexanoyl-CoA => trans-Hex-2-enoyl-CoA. Hexanoyl-CoA + FAD <=> trans-Hex-2-enoyl-CoA + FADH2 (R04751, EC 1.3.8.1, 1.3.8.7). Catalysed by butyryl-CoA dehydrogenase: GWCH70_3341; acyl-CoA dehydrogenase: GWCH70_0925, GWCH70_1226.
22. trans-Hex-2-enoyl-CoA <=> (S)-Hydroxyhexanoyl-CoA. Reaction R04749. No gene is listed for this step.
23. (S)-Hydroxyhexanoyl-CoA <=> 3-Oxohexanoyl-CoA. (S)-Hydroxyhexanoyl-CoA + NAD+ <=> 3-Oxohexanoyl-CoA + NADH + H+ (R04748, EC 1.1.1.35). Catalysed by 3-hydroxyacyl-CoA dehydrogenase: GWCH70_2937.
24. 3-Oxohexanoyl-CoA <=> Butanoyl-CoA + Acetyl-CoA. Acetyl-CoA + Butanoyl-CoA <=> CoA + 3-Oxohexanoyl-CoA (R01177, EC 2.3.1.16, 2.3.1.9). Catalysed by acetyl-CoA C-acetyltransferase: GWCH70_3344; acetyl-CoA acyltransferase: GWCH70_1230, GWCH70_2936.
25. Butanoyl-CoA <=> Crotonoyl-CoA. Butanoyl-CoA + FAD <=> FADH2 + Crotonoyl-CoA (R01175, EC 1.3.8.1, 1.3.8.7). Catalysed by butyryl-CoA dehydrogenase: GWCH70_3341; acyl-CoA dehydrogenase: GWCH70_0925, GWCH70_1226.
26. Crotonoyl-CoA <=> (S)-3-Hydroxybutanoyl-CoA. (S)-3-Hydroxybutanoyl-CoA <=> Crotonoyl-CoA + H2O (R03026, EC 4.2.1.17). Catalysed by enoyl-CoA hydratase: GWCH70_2627.
27. (S)-3-Hydroxybutanoyl-CoA <=> Acetoacetyl-CoA. (S)-3-Hydroxybutanoyl-CoA + NAD+ <=> Acetoacetyl-CoA + NADH + H+ (R01975, EC 1.1.1.35). Catalysed by 3-hydroxyacyl-CoA dehydrogenase: GWCH70_2937.
28. Acetoacetyl-CoA <=> Acetyl-CoA. 2 Acetyl-CoA <=> CoA + Acetoacetyl-CoA (R00238, EC 2.3.1.16, 2.3.1.9). Catalysed by acetyl-CoA C-acetyltransferase: GWCH70_3344; acetyl-CoA acyltransferase: GWCH70_1230, GWCH70_2936.

Fatty acid biosynthesis, initiation (module M00082, complete in this genome):
1. Acetyl-CoA => Malonyl-CoA. ATP + Acetyl-CoA + HCO3- <=> ADP + Orthophosphate + Malonyl-CoA (R00742, EC 6.4.1.2). Catalysed by acetyl-CoA carboxylase, biotin carboxylase subunit: GWCH70_1840, GWCH70_2327; acetyl-CoA carboxylase carboxyl transferase subunit alpha: GWCH70_2687; acetyl-CoA carboxylase carboxyl transferase subunit beta: GWCH70_2688; acetyl-CoA carboxylase biotin carboxyl carrier protein: GWCH70_1839, GWCH70_2328.
2. Malonyl-CoA => Malonyl-[acyl-carrier protein]. Malonyl-CoA + Acyl-carrier protein <=> CoA + Malonyl-[acyl-carrier protein] (R01626, EC 2.3.1.39). Catalysed by [acyl-carrier-protein] S-malonyltransferase: GWCH70_1080.
3. From the substrate of step 1: Acetyl-CoA => Acetyl-[acyl-carrier protein]. Reaction R01624. No gene is listed for this step.
4. Acetyl-[acyl-carrier protein] + Malonyl-[acyl-carrier protein] => Acetoacetyl-[acp]. Reaction R04355 (GWCH70_0750), as in step 1 of module M00083.
- Alternative to steps 3-4: Acetyl-CoA + Malonyl-[acyl-carrier protein] => Acetoacetyl-[acp]. Acetyl-CoA + Malonyl-[acyl-carrier protein] <=> Acetoacetyl-[acp] + CoA + CO2 (R10707, EC 2.3.1.180). Catalysed by 3-oxoacyl-[acyl-carrier-protein] synthase III: GWCH70_0749.

Further reactions:
- Hexadecanoic acid => Palmitoyl-CoA. ATP + Hexadecanoic acid + CoA <=> AMP + Palmitoyl-CoA + Diphosphate (R01280, EC 6.2.1.3). Catalysed by long-chain-fatty-acid---CoA ligase: GWCH70_0656, GWCH70_2629.
- Hexadecanoyl-[acp] => 3-Oxostearoyl-[acp]. Hexadecanoyl-[acp] + Malonyl-[acyl-carrier protein] <=> 3-Oxostearoyl-[acp] + Acyl-carrier protein + CO2 (R07762, EC 2.3.1.179). Catalysed by 3-oxoacyl-[acyl-carrier-protein] synthase II: GWCH70_0750.
- 3-Oxostearoyl-[acp] => (3R)-3-Hydroxyoctadecanoyl-[acyl-carrier protein]. 3-Oxostearoyl-[acp] + NADPH + H+ <=> (3R)-3-Hydroxyoctadecanoyl-[acyl-carrier protein] + NADP+ (R07763, EC 1.1.1.100). Catalysed by 3-oxoacyl-[acyl-carrier protein] reductase: GWCH70_0923, GWCH70_1081, GWCH70_1182, GWCH70_1779, GWCH70_2699.
- (3R)-3-Hydroxyoctadecanoyl-[acyl-carrier protein] => (2E)-Octadecenoyl-[acp]. (3R)-3-Hydroxyoctadecanoyl-[acyl-carrier protein] <=> (2E)-Octadecenoyl-[acp] + H2O (R07764, EC 2.3.1.-, 4.2.1.-). Catalysed by 3-hydroxyacyl-[acyl-carrier-protein] dehydratase: GWCH70_3278.
- (2E)-Octadecenoyl-[acp] => Octadecanoyl-[acyl-carrier protein]. (2E)-Octadecenoyl-[acp] + NADH + H+ <=> Octadecanoyl-[acyl-carrier protein] + NAD+ (R07765, EC 1.3.1.9). Catalysed by enoyl-[acyl-carrier protein] reductase I: GWCH70_0780.

Modules complete in this genome:
- beta-Oxidation, acyl-CoA synthesis (M00086)
- Fatty acid biosynthesis, initiation (M00082)
- Fatty acid biosynthesis, elongation (M00083)
- beta-Oxidation (M00087)
